AGORA2 Enterococcus faecalis TR161: Reactions with no subsystem
Organism: Enterococcus faecalis TR161
11 reactions and 10 genes.

1. ATP synthase (four protons for one ATP) (ATPS4), EC 3.6.3.14
   ADP [cytosol] + 4 H+ [extracellular space] + phosphate [cytosol] => ATP [cytosol] + H2O [cytosol] + 3 H+ [cytosol]
   Genes: WQ5_RS14765 and unknown genes and WQ5_RS14770 and WQ5_RS14755 and WQ5_RS14760 and unknown gene and WQ5_RS14775 and unknown gene
   MetaNetX MNXR81785

2. cytochrome oxidase bd (ubiquinol-8: 2 protons) (CYTBD), EC 1.10.3.14
   2 H+ [cytosol] + 0.5 O2 [cytosol] + Ubiquinol-8 [cytosol] => H2O [cytosol] + 2 H+ [extracellular space] + Ubiquinone-8 [cytosol]
   Genes: 1169314.3.1999.peg or 1169314.3.2000.peg
   MetaNetX MNXR55178

3. frdo (FRDO), EC 1.18.1.2
   Reduced ferredoxin + NADP+ => Oxidized ferredoxin + H+ + NADPH  (cytosol)

4. hydrogenase (ubiquinone-8: 2 protons) (HYD1), EC 1.12.99.6
   Hydrogen [cytosol] + 2 H+ [cytosol] + Ubiquinone-8 [cytosol] => 2 H+ [extracellular space] + Ubiquinol-8 [cytosol]
   Genes: unknown genes and WQ5_RS12390 and unknown genes
   MetaNetX MNXR69266

5. NADH dehydrogenase (ubiquinone-8 ) (NADH5), EC 1.6.5.3
   H+ + NADH + Ubiquinone-8 => NAD+ + Ubiquinol-8  (cytosol)
   Genes: WQ5_RS12360 or WQ5_RS19995
   MetaNetX MNXR83430

6. cytochrome oxidase bd (menaquinol-8: 2 protons) (CYTBD2), EC 1.10.3.12
   2 H+ [cytosol] + Menaquinol 8 [cytosol] + 0.5 O2 [cytosol] => H2O [cytosol] + 2 H+ [extracellular space] + Menaquinone 8 [cytosol]
   Genes: 1169314.3.1999.peg or 1169314.3.2000.peg
   MetaNetX MNXR68616

7. NADH dehydrogenase (menaquinone-8 & 0 protons) (NADH10), EC 1.6.5.3
   H+ + Menaquinone 8 + NADH => Menaquinol 8 + NAD+  (cytosol)
   Genes: WQ5_RS19995 or WQ5_RS12360
   MetaNetX MNXR83428

8. Trimethylamine N-oxide reductase (menaquinol 8) (TMAOR1), EC 1.6.6.9
   H+ + Menaquinol 8 + Trimethylamine N-oxide => H2O + Menaquinone 8 + trimethylamine  (cytosol)
   MetaNetX MNXR26708

9. bio1
   0.0079397 10-Formyltetrahydrofolate + 0.0079397 2-Demethylmenaquinone 8 + 0.0079397 5-Methyltetrahydrofolate + 0.0079397 acyl carrier protein + 0.0018061 Peptidoglycan polymer (n subunits) + 0.0079397 Adenosylcobalamin + 0.0018061 Anteisoheptadecanoyllipoteichoic acid (n=24), linked, unsubstituted + 0.0018061 Anteisoheptadecanoyllipoteichoic acid (n=24), linked, N-acetyl-D-glucosamine + 0.0018061 Anteisoheptadecanoyllipoteichoic acid (n=24), linked, D-alanine substituted + 0.0018061 Anteisoheptadecanoyllipoteichoic acid (n=24), linked, glucose substituted + 0.26756 L-alanine + 0.0079397 S-Adenosyl-L-methionine + 0.1934 L-arginine + 0.14833 L-asparagine + 0.14833 L-aspartate + 41.2914 ATP + 0.0079397 calcium(2+) + 0.0079397 Chloride + 0.0085871 cardiolipin (tetraoctadecanoyl, n-C18:0) + 0.0085871 cardiolipin (14-methyl-hexadecanoyl, anteiso-C17) + 0.0085871 cardiolipin (15-methyl-hexadecanoyl, iso-C17) + 0.0079397 CoA + 0.0079397 Co2+ + 0.026124 CTP + 0.0079397 Cu2+ + 0.056954 L-cysteine + 0.016798 dATP + 0.010079 dCTP + 0.010079 dGTP + DNA replication + 0.016798 dTTP + 0.0079397 FAD + 0.0079397 Fe2+ + 0.0079397 Fe3+ + 0.261 L-glutamine + 0.261 L-glutamate + 0.40933 Glycine + 0.0018061 glycerol teichoic acid (n=45), linked, unsubstituted + 0.0018061 glycerol teichoic acid (n=45), linked, D-ala substituted + 0.0018061 glycerol teichoic acid (n=45), linked, glucose substituted + 0.0079397 Reduced glutathione + 0.042403 GTP + 41.257 H+ + 0.081948 L-histidine + 0.0018061 Isoheptadecanoyllipoteichoic acid (n=24), linked, unsubstituted + 0.0018061 Isoheptadecanoyllipoteichoic acid (n=24), linked, N-acetyl-D-glucosamine + 0.0018061 Isoheptadecanoyllipoteichoic acid (n=24), linked, D-alanine substituted + 0.0018061 Isoheptadecanoyllipoteichoic acid (n=24), linked, glucose substituted + 0.27043 L-isoleucine + 0.0079397 potassium + 0.34746 L-leucine + 0.3237 L-lysine + 0.1135 L-methionine + 0.0079397 magnesium + 0.0079397 Mn2+ + 0.0079397 Menaquinone 8 + 0.0079397 NAD+ + 0.0079397 NADP+ + 0.0085871 phosphatidylethanolamine (dioctadecanoyl, n-C18:0) + 0.0085871 Phosphatidylethanolamine (14-methyl-hexadecanoyl, anteiso-C17) + 0.0085871 Phosphatidylethanolamine (15-methyl-hexadecanoyl, iso-C17) + 0.0085871 Phosphatidylglycerol (dioctadecanoyl, n-C18:0) + 0.0085871 Phosphatidylglycerol (14-methyl-hexadecanoyl, anteiso-C17) + 0.0085871 Phosphatidylglycerol (15-methyl-hexadecanoyl, iso-C17) + 0.17619 L-phenylalanine + 0.0079397 Protoheme + 0.16103 L-proline + Protein biosynthesis + 0.0079397 Putrescine + 0.0079397 Pyridoxal 5-phosphate + 0.0079397 Ubiquinone-8 + 0.0079397 Riboflavin + RNA transcription + 0.21675 L-serine + 0.0079397 Siroheme + 0.0079397 sulfate + 0.0079397 Spermidine + 0.0018061 Stearoyllipoteichoic acid (n=24), linked, unsubstituted + 0.0018061 Stearoyllipoteichoic acid (n=24), linked, N-acetyl-D-glucosamine + 0.0018061 Stearoyllipoteichoic acid (n=24), linked, D-alanine substituted + 0.0018061 Stearoyllipoteichoic acid (n=24), linked, glucose substituted + 0.0018061 minor teichoic acid (acetylgalactosamine glucose phosphate, n=30) + 0.0079397 5,6,7,8-Tetrahydrofolate + 0.0079397 Thiamine diphosphate + 0.18684 L-threonine + 0.054496 L-tryptophan + 0.11104 L-tyrosine + 0.0018061 Undecaprenyl diphosphate + 0.028225 UTP + 0.30772 L-valine + 0.0079397 Zinc => 0.0072242 Peptidoglycan polymer (n-1 subunits) + 41.257 ADP + 0.0079397 apoprotein + Produced biomass + 0.0079397 Cobinamide + 0.0079397 5,6-Dimethylbenzimidazole + 45.354 H2O + 41.2491 phosphate + 0.1849 Diphosphate  (cytosol)

10. NADH dehydrogenase (demethylmenaquinone-8 & 0 protons) (NADH9), EC 1.6.5.3
   2-Demethylmenaquinone 8 + H+ + NADH => 2-Demethylmenaquinol 8 + NAD+  (cytosol)
   Genes: WQ5_RS12360 or WQ5_RS19995
   MetaNetX MNXR26765

11. Trimethylamine N-oxide reductase (demethylmenaquinol 8) (TMAOR2), EC 1.6.6.9
   2-Demethylmenaquinol 8 + H+ + Trimethylamine N-oxide => 2-Demethylmenaquinone 8 + H2O + trimethylamine  (cytosol)
   MetaNetX MNXR26771